Phosphatidylinositol phosphate metabolism in Homo sapiens
Subsystem of blankName (saracardoso/Metabolic_Models), a genome-scale metabolic model of Homo sapiens. It holds 8 reactions and 9 genes.

1. Phosphatidylinositol-3,4-Bisphosphate 4-Phosphatase (MAR02782), EC 3.1.3.66
   H2O + phosphatidylinositol-4,5-bisphosphate ⇌ 1-phosphatidyl-1D-myo-inositol-5-phosphate + Pi  (nucleus)
   Evidence: PMID 11756679, 7556092, 7567999, 9295334, 9356448
   MetaNetX MNXR102717

2. Phosphatidylinositol-3,4,5-Trisphosphate 3-Phosphatase (MAR02784), EC 3.1.3.67
   1-phosphatidyl-1D-myo-inositol-5-phosphate + H2O → PI pool + Pi  (nucleus)
   Evidence: PMID 7556092, 9367831
   MetaNetX MNXR103512 Closed in the default model.

3. Phospholipase D (MAR03779), EC 3.1.4.4
   H2O + PI pool → H+ + inositol + phosphatidate-LD-PI pool  (cytosol)
   Genes: PLD2
   Evidence: PMID 3135804
   MetaNetX MNXR103861

4. Phospholipase D (MAR03786), EC 3.1.4.4
   H2O + PI pool → H+ + inositol + phosphatidate-LD-PI pool  (endoplasmic reticulum)
   Genes: PLD1
   Evidence: PMID 3135804
   MetaNetX MNXR103861 Closed in the default model.

5. Phosphatidylinositol-3,4-Bisphosphate 4-Phosphatase (MAR02781), EC 3.1.3.66
   H2O + phosphatidylinositol-4,5-bisphosphate ⇌ Pi + 1-phosphatidyl-1D-myo-inositol-5-phosphate  (mitochondria)
   Genes: OXSM
   Evidence: PMID 11756679, 7556092, 7567999, 9295334, 9356448
   MetaNetX MNXR102717

6. 1-Phosphatidylinositol 4-Kinase (MAR03303), EC 2.7.1.67
   ATP + 1-phosphatidyl-1D-myo-inositol-5-phosphate → ADP + H+ + phosphatidylinositol-4,5-bisphosphate  (mitochondria)
   Genes: PI4KB or PI4KA
   Evidence: PMID 10358929, 11493657, 7961848, 9211928
   MetaNetX MNXR102819

7. 1-Phosphatidylinositol-4-Phosphate 5-Kinase (MAR03004), EC 2.7.1.68
   ATP + phosphatidylinositol-3,5-bisphosphate → ADP + H+ + phosphatidylinositol-3,4,5-trisphosphate  (endoplasmic reticulum)
   Genes: PIP4K2A or PIP4K2C or PIP4K2B
   Evidence: PMID 10231032, 10358929, 11493657, 9211928
   MetaNetX MNXR103589 Closed in the default model.

8. Phosphatidylinositol-3,4,5-Trisphosphate 3-Phosphatase (MAR03776), EC 3.1.3.67
   H2O + phosphatidylinositol-3,4,5-trisphosphate → phosphatidylinositol-3,5-bisphosphate + Pi  (endoplasmic reticulum)
   Genes: TPTE2
   Evidence: PMID 7556092
   MetaNetX MNXR103860 Closed in the default model.